One subsystem of mbry_add_from_modelseed.xml_model (xinlia/BuildGEM), a genome-scale metabolic model of an organism or community that the file does not name: 25 reactions.
The model file names no subsystems; reactions are grouped by the subsystem or pathway that their identifiers have in BiGG, VMH, KEGG or MetaCyc, so a group may be only a fragment of its pathway.

- HMG-CoA <-> 3-Methylglutaconyl-CoA + H2O in the cytosol. (S)-3-Hydroxy-3-methylglutaryl-CoA hydro-lyase (trans-3-methylglutaconyl-CoA-forming) (EC 4.2.1.18), no gene assigned.
- 3-Hydroxyisovaleryl-CoA <-> H2O + Dimethylacryloyl-CoA in the cytosol. 3-Hydroxyisopentyl-CoA hydro-lyase (EC 4.2.1.17), no gene assigned.
- Dimethylacryloyl-CoA + ATP + H2CO3 -> ADP + Phosphate + H+ + 3-Methylglutaconyl-CoA in the cytosol. 3-Methylcrotonoyl-CoA:carbon-dioxide ligase (ADP-forming) (EC 6.4.1.4), no gene assigned.
- FAD + Isovaleryl-CoA -> FADH2 + Dimethylacryloyl-CoA in the cytosol. 3-Methylbutanoyl-CoA:(acceptor) 2,3-oxidoreductase (EC 1.3.8.4, 1.3.99.10, 1.3.99.3), no gene assigned.
- L-Valine + 2-Oxoglutarate <-> 3-Methyl-2-oxobutanoate + L-Glutamate in the cytosol. L-Valine:2-oxoglutarate aminotransferase (EC 2.6.1.6, 2.6.1.42), no gene assigned.
- L-Isoleucine + 2-Oxoglutarate <-> L-Glutamate + 3MOP in the cytosol. L-Isoleucine:2-oxoglutarate aminotransferase (EC 2.6.1.42), no gene assigned.
- L-Leucine + 2-Oxoglutarate <-> L-Glutamate + 4MOP in the cytosol. L-Leucine:2-oxoglutarate aminotransferase (EC 2.6.1.6, 2.6.1.42, 2.6.1.67), no gene assigned.
- 4MOP + TPP + H+ -> CO2 + 3-Methyl-1-hydroxybutyl-TPP in the cytosol. rxn07432 (EC 1.2.4.4), no gene assigned.
- 3-Methyl-1-hydroxybutyl-TPP + Lipoamide -> S-(3-Methylbutanoyl)-dihydrolipoamide-E + TPP + H+ in the cytosol. rxn07433 (EC 1.2.4.4), no gene assigned.
- 3MOP + TPP + H+ -> CO2 + 2-Methyl-1-hydroxybutyl-TPP in the cytosol. rxn07434 (EC 1.2.4.4), no gene assigned.
- 2-Methyl-1-hydroxybutyl-TPP + Lipoamide -> S-(2-Methylbutanoyl)-dihydrolipoamide-E + TPP + H+ in the cytosol. rxn07435 (EC 1.2.4.4), no gene assigned.
- TPP + H+ + 3-Methyl-2-oxobutanoate -> CO2 + 2-Methyl-1-hydroxypropyl-TPP in the cytosol. rxn07430 (EC 1.2.4.4), no gene assigned.
- 2-Methyl-1-hydroxypropyl-TPP + Lipoamide -> S-(2-Methylpropionyl)-dihydrolipoamide + TPP in the cytosol. rxn07431 (EC 1.2.4.4), no gene assigned.
- 2-methyl-3-hydroxy-butyryl-CoA -> Tiglyl-CoA + H2O in the cytosol. (2S,3S)-3-Hydroxy-2-methylbutanoyl-CoA hydro-liase (EC 4.2.1.17), no gene assigned.
- 2-Methylbutyryl-CoA + Dihydrolipoamide -> CoA + H+ + S-(2-Methylbutanoyl)-dihydrolipoamide-E in the cytosol. (S)-2-methylbutanoyl-CoA:enzyme N6-(dihydrolipoyl)lysine S-(2-methylbutanoyl)transferase (EC 2.3.1.168), no gene assigned.
- L-methylmalonyl-CoA <-> Succinyl-CoA in the cytosol. (R)-Methylmalonyl-CoA CoA-carbonylmutase (EC 5.4.99.2), no gene assigned.
- L-methylmalonyl-CoA <-> D-methylmalonyl-CoA in the cytosol. Methylmalonyl-CoA epimerase (EC 5.1.99.1), no gene assigned.
- 3-Oxo-2-methylpropanoate + H2O + NAD -> Methylmalonate + NADH + 2 H+ in the cytosol. (S)-Methylmalonate semialdehyde:NAD+ oxidoreductase (EC 1.2.1.3), no gene assigned.
- NAD + 2-methyl-3-hydroxy-butyryl-CoA <-> 2-Methylacetoacetyl-CoA + NADH + H+ in the cytosol. (2S,3S)-3-hydroxy-2-methylbutanoyl-CoA:NAD+ oxidoreductase (EC 1.1.1.35, 1.1.1.178), no gene assigned.
- Methacrylyl-CoA + H2O -> (S)-3-Hydroxyisobutyryl-CoA in the cytosol. (S)-3-Hydroxyisobutyryl-CoA hydro-lyase (EC 4.2.1.17), no gene assigned.
- Isobutyryl-CoA + Dihydrolipoamide -> CoA + S-(2-Methylpropionyl)-dihydrolipoamide in the cytosol. 2-methylpropanoyl-CoA:enzyme N6-(dihydrolipoyl)lysine S-(2-methylpropanoyl)transferase (EC 2.3.1.168), no gene assigned.
- Dihydrolipoamide + Isovaleryl-CoA -> CoA + H+ + S-(3-Methylbutanoyl)-dihydrolipoamide-E in the cytosol. 3-methylbutanoyl-CoA:enzyme N6-(dihydrolipoyl)lysine S-(3-methylbutanoyl)transferase (EC 2.3.1.168), no gene assigned.
- (2R)-3-hydroxy-2-methylpropanoate + NAD <-> (2S)-2-methyl-3-oxopropanoate + NADH + H+ in the cytosol. 3-Hydroxy-2-methylpropanoate:NAD+ oxidoreductase (EC 1.1.1.31, 1.1.1.35), no gene assigned.
- NAD + CoA + (2S)-2-methyl-3-oxopropanoate -> NADH + CO2 + Propionyl-CoA in the cytosol. (S)-Methylmalonate semialdehyde:NAD+ oxidoreductase (CoA-propanoylating) (EC 1.2.1.27), no gene assigned.
- Propionyl-CoA + ATP + H2CO3 -> ADP + Phosphate + H+ + D-methylmalonyl-CoA in the cytosol. Propanoyl-CoA:carbon-dioxide ligase (ADP-forming) (EC 6.4.1.3), no gene assigned.

Subsystem: Valine, leucine and isoleucine degradation